Pathway: Metabolic pathways - Bacillus thuringiensis Bt407 (part 1 of 8)
KEGG pathway btg01100
Organism: Bacillus thuringiensis Bt407 (Prokaryotes > Bacteria > Bacilli > Bacillus)
Projected from a reference pathway through KEGG orthologs, so not all of it need apply to this organism.
Class: Pathway map

Fatty acid biosynthesis, elongation (module M00083, complete in this genome)
1. Acetyl-[acyl-carrier protein] + Malonyl-[acyl-carrier protein] <=> Acetoacetyl-[acp]. Acetyl-[acyl-carrier protein] + Malonyl-[acyl-carrier protein] <=> Acetoacetyl-[acp] + CO2 + Acyl-carrier protein (R04355, EC 2.3.1.179). Catalysed by 3-oxoacyl-[acyl-carrier-protein] synthase II: fabF (BTB_c12280).
2. Acetoacetyl-[acp] <=> (3R)-3-Hydroxybutanoyl-[acyl-carrier protein]. (3R)-3-Hydroxybutanoyl-[acyl-carrier protein] + NADP+ <=> Acetoacetyl-[acp] + NADPH + H+ (R04533, EC 1.1.1.100). Catalysed by 3-oxoacyl-[acyl-carrier protein] reductase: BTB_c18260, BTB_c32630, BTB_c33850, fabG2 (BTB_c36310), fabG3 (BTB_c38580), fabG4 (BTB_c39770), ytkK (BTB_c47760).
3. (3R)-3-Hydroxybutanoyl-[acyl-carrier protein] <=> But-2-enoyl-[acyl-carrier protein]. (3R)-3-Hydroxybutanoyl-[acyl-carrier protein] <=> But-2-enoyl-[acyl-carrier protein] + H2O (R04428, EC 4.2.1.59). Catalysed by 3-hydroxyacyl-[acyl-carrier-protein] dehydratase: BTB_c30180, fabZ (BTB_c54810).
4. But-2-enoyl-[acyl-carrier protein] <=> Butyryl-[acp]. Butyryl-[acp] + NAD+ <=> But-2-enoyl-[acyl-carrier protein] + NADH + H+ (R04429, EC 1.3.1.9). Catalysed by enoyl-[acyl-carrier protein] reductase I: fabI (BTB_c12690). Alternatively: Butyryl-[acp] + NADP+ <=> But-2-enoyl-[acyl-carrier protein] + NADPH + H+ (R04430, EC 1.3.1.10). Catalysed by enoyl-[acyl-carrier protein] reductase I: fabI.
5. Butyryl-[acp] + Malonyl-[acyl-carrier protein] <=> 3-Oxohexanoyl-[acp]. Butyryl-[acp] + Malonyl-[acyl-carrier protein] <=> 3-Oxohexanoyl-[acp] + CO2 + Acyl-carrier protein (R04952, EC 2.3.1.179). Catalysed by 3-oxoacyl-[acyl-carrier-protein] synthase II: fabF.
6. 3-Oxohexanoyl-[acp] <=> (3R)-3-Hydroxyhexanoyl-[acyl-carrier protein]. (3R)-3-Hydroxyhexanoyl-[acyl-carrier protein] + NADP+ <=> 3-Oxohexanoyl-[acp] + NADPH + H+ (R04953, EC 1.1.1.100). Catalysed by 3-oxoacyl-[acyl-carrier protein] reductase: BTB_c18260, BTB_c32630, BTB_c33850, fabG2, fabG3, fabG4, ytkK.
7. (3R)-3-Hydroxyhexanoyl-[acyl-carrier protein] <=> trans-Hex-2-enoyl-[acp]. (3R)-3-Hydroxyhexanoyl-[acyl-carrier protein] <=> trans-Hex-2-enoyl-[acp] + H2O (R04954, EC 4.2.1.59). Catalysed by 3-hydroxyacyl-[acyl-carrier-protein] dehydratase: BTB_c30180, fabZ.
8. trans-Hex-2-enoyl-[acp] <=> Hexanoyl-[acp]. Hexanoyl-[acp] + NAD+ <=> trans-Hex-2-enoyl-[acp] + NADH + H+ (R04955, EC 1.3.1.9). Catalysed by enoyl-[acyl-carrier protein] reductase I: fabI. Alternatively: Hexanoyl-[acp] + NADP+ <=> trans-Hex-2-enoyl-[acp] + NADPH + H+ (R04956, EC 1.3.1.10). Catalysed by enoyl-[acyl-carrier protein] reductase I: fabI.
9. Hexanoyl-[acp] + Malonyl-[acyl-carrier protein] <=> 3-Oxooctanoyl-[acp]. Hexanoyl-[acp] + Malonyl-[acyl-carrier protein] <=> 3-Oxooctanoyl-[acp] + CO2 + Acyl-carrier protein (R04957, EC 2.3.1.179). Catalysed by 3-oxoacyl-[acyl-carrier-protein] synthase II: fabF.
10. 3-Oxooctanoyl-[acp] <=> (3R)-3-Hydroxyoctanoyl-[acyl-carrier protein]. (3R)-3-Hydroxyoctanoyl-[acyl-carrier protein] + NADP+ <=> 3-Oxooctanoyl-[acp] + NADPH + H+ (R04536, EC 1.1.1.100). Catalysed by 3-oxoacyl-[acyl-carrier protein] reductase: BTB_c18260, BTB_c32630, BTB_c33850, fabG2, fabG3, fabG4, ytkK.
11. (3R)-3-Hydroxyoctanoyl-[acyl-carrier protein] <=> trans-Oct-2-enoyl-[acp]. (3R)-3-Hydroxyoctanoyl-[acyl-carrier protein] <=> trans-Oct-2-enoyl-[acp] + H2O (R04537, EC 4.2.1.59). Catalysed by 3-hydroxyacyl-[acyl-carrier-protein] dehydratase: BTB_c30180, fabZ.
12. trans-Oct-2-enoyl-[acp] <=> Octanoyl-[acp]. Octanoyl-[acp] + NAD+ <=> trans-Oct-2-enoyl-[acp] + NADH + H+ (R04958, EC 1.3.1.9). Catalysed by enoyl-[acyl-carrier protein] reductase I: fabI. Alternatively: Octanoyl-[acp] + NADP+ <=> trans-Oct-2-enoyl-[acp] + NADPH + H+ (R04959, EC 1.3.1.10). Catalysed by enoyl-[acyl-carrier protein] reductase I: fabI.
13. Octanoyl-[acp] + Malonyl-[acyl-carrier protein] <=> 3-Oxodecanoyl-[acp]. Octanoyl-[acp] + Malonyl-[acyl-carrier protein] <=> 3-Oxodecanoyl-[acp] + CO2 + Acyl-carrier protein (R04960, EC 2.3.1.179). Catalysed by 3-oxoacyl-[acyl-carrier-protein] synthase II: fabF.
14. 3-Oxodecanoyl-[acp] <=> (3R)-3-Hydroxydecanoyl-[acyl-carrier protein]. (3R)-3-Hydroxydecanoyl-[acyl-carrier protein] + NADP+ <=> 3-Oxodecanoyl-[acp] + NADPH (R04534, EC 1.1.1.100). Catalysed by 3-oxoacyl-[acyl-carrier protein] reductase: BTB_c18260, BTB_c32630, BTB_c33850, fabG2, fabG3, fabG4, ytkK.
15. (3R)-3-Hydroxydecanoyl-[acyl-carrier protein] <=> trans-Dec-2-enoyl-[acp]. (3R)-3-Hydroxydecanoyl-[acyl-carrier protein] <=> trans-Dec-2-enoyl-[acp] + H2O (R04535, EC 4.2.1.59). Catalysed by 3-hydroxyacyl-[acyl-carrier-protein] dehydratase: BTB_c30180, fabZ.
16. trans-Dec-2-enoyl-[acp] <=> Decanoyl-[acp]. Decanoyl-[acp] + NAD+ <=> trans-Dec-2-enoyl-[acp] + NADH + H+ (R04961, EC 1.3.1.9). Catalysed by enoyl-[acyl-carrier protein] reductase I: fabI. Alternatively: Decanoyl-[acp] + NADP+ <=> trans-Dec-2-enoyl-[acp] + NADPH + H+ (R04962, EC 1.3.1.10). Catalysed by enoyl-[acyl-carrier protein] reductase I: fabI.
17. Decanoyl-[acp] + Malonyl-[acyl-carrier protein] <=> 3-Oxododecanoyl-[acp]. Decanoyl-[acp] + Malonyl-[acyl-carrier protein] <=> 3-Oxododecanoyl-[acp] + CO2 + Acyl-carrier protein (R04963, EC 2.3.1.179). Catalysed by 3-oxoacyl-[acyl-carrier-protein] synthase II: fabF.
18. 3-Oxododecanoyl-[acp] <=> (3R)-3-Hydroxydodecanoyl-[acyl-carrier protein]. (3R)-3-Hydroxydodecanoyl-[acyl-carrier protein] + NADP+ <=> 3-Oxododecanoyl-[acp] + NADPH + H+ (R04964, EC 1.1.1.100). Catalysed by 3-oxoacyl-[acyl-carrier protein] reductase: BTB_c18260, BTB_c32630, BTB_c33850, fabG2, fabG3, fabG4, ytkK.
19. (3R)-3-Hydroxydodecanoyl-[acyl-carrier protein] <=> trans-Dodec-2-enoyl-[acp]. (3R)-3-Hydroxydodecanoyl-[acyl-carrier protein] <=> trans-Dodec-2-enoyl-[acp] + H2O (R04965, EC 4.2.1.59). Catalysed by 3-hydroxyacyl-[acyl-carrier-protein] dehydratase: BTB_c30180, fabZ.
20. trans-Dodec-2-enoyl-[acp] <=> Dodecanoyl-[acyl-carrier protein]. Dodecanoyl-[acyl-carrier protein] + NAD+ <=> trans-Dodec-2-enoyl-[acp] + NADH + H+ (R04724, EC 1.3.1.9). Catalysed by enoyl-[acyl-carrier protein] reductase I: fabI. Alternatively: Dodecanoyl-[acyl-carrier protein] + NADP+ <=> trans-Dodec-2-enoyl-[acp] + NADPH + H+ (R04725, EC 1.3.1.10). Catalysed by enoyl-[acyl-carrier protein] reductase I: fabI.
21. Dodecanoyl-[acyl-carrier protein] + Malonyl-[acyl-carrier protein] <=> 3-Oxotetradecanoyl-[acp]. Dodecanoyl-[acyl-carrier protein] + Malonyl-[acyl-carrier protein] <=> 3-Oxotetradecanoyl-[acp] + CO2 + Acyl-carrier protein (R04726, EC 2.3.1.179). Catalysed by 3-oxoacyl-[acyl-carrier-protein] synthase II: fabF.
22. 3-Oxotetradecanoyl-[acp] <=> (3R)-3-Hydroxytetradecanoyl-[acyl-carrier protein]. (3R)-3-Hydroxytetradecanoyl-[acyl-carrier protein] + NADP+ <=> 3-Oxotetradecanoyl-[acp] + NADPH + H+ (R04566, EC 1.1.1.100). Catalysed by 3-oxoacyl-[acyl-carrier protein] reductase: BTB_c18260, BTB_c32630, BTB_c33850, fabG2, fabG3, fabG4, ytkK.
23. (3R)-3-Hydroxytetradecanoyl-[acyl-carrier protein] <=> trans-Tetradec-2-enoyl-[acp]. (3R)-3-Hydroxytetradecanoyl-[acyl-carrier protein] <=> trans-Tetradec-2-enoyl-[acp] + H2O (R04568, EC 4.2.1.59). Catalysed by 3-hydroxyacyl-[acyl-carrier-protein] dehydratase: BTB_c30180, fabZ.
24. trans-Tetradec-2-enoyl-[acp] <=> Tetradecanoyl-[acp]. Tetradecanoyl-[acp] + NAD+ <=> trans-Tetradec-2-enoyl-[acp] + NADH + H+ (R04966, EC 1.3.1.9). Catalysed by enoyl-[acyl-carrier protein] reductase I: fabI. Alternatively: Tetradecanoyl-[acp] + NADP+ <=> trans-Tetradec-2-enoyl-[acp] + NADPH + H+ (R04967, EC 1.3.1.10). Catalysed by enoyl-[acyl-carrier protein] reductase I: fabI.
25. Tetradecanoyl-[acp] + Malonyl-[acyl-carrier protein] <=> 3-Oxohexadecanoyl-[acp]. Tetradecanoyl-[acp] + Malonyl-[acyl-carrier protein] <=> 3-Oxohexadecanoyl-[acp] + CO2 + Acyl-carrier protein (R04968, EC 2.3.1.179). Catalysed by 3-oxoacyl-[acyl-carrier-protein] synthase II: fabF.
26. 3-Oxohexadecanoyl-[acp] <=> (3R)-3-Hydroxypalmitoyl-[acyl-carrier protein]. (3R)-3-Hydroxypalmitoyl-[acyl-carrier protein] + NADP+ <=> 3-Oxohexadecanoyl-[acp] + NADPH + H+ (R04543, EC 1.1.1.100). Catalysed by 3-oxoacyl-[acyl-carrier protein] reductase: BTB_c18260, BTB_c32630, BTB_c33850, fabG2, fabG3, fabG4, ytkK.
27. (3R)-3-Hydroxypalmitoyl-[acyl-carrier protein] <=> trans-Hexadec-2-enoyl-[acp]. (3R)-3-Hydroxypalmitoyl-[acyl-carrier protein] <=> trans-Hexadec-2-enoyl-[acp] + H2O (R04544, EC 4.2.1.59). Catalysed by 3-hydroxyacyl-[acyl-carrier-protein] dehydratase: BTB_c30180, fabZ.
28. trans-Hexadec-2-enoyl-[acp] <=> Hexadecanoyl-[acp]. Hexadecanoyl-[acp] + NAD+ <=> trans-Hexadec-2-enoyl-[acp] + NADH + H+ (R04969, EC 1.3.1.9). Catalysed by enoyl-[acyl-carrier protein] reductase I: fabI. Alternatively: Hexadecanoyl-[acp] + NADP+ <=> trans-Hexadec-2-enoyl-[acp] + NADPH + H+ (R04970, EC 1.3.1.10). Catalysed by enoyl-[acyl-carrier protein] reductase I: fabI.

Citrate cycle (TCA cycle, Krebs cycle) (module M00009, complete in this genome)
1. Acetyl-CoA + Oxaloacetate <=> Citrate. Citrate + CoA <=> Acetyl-CoA + H2O + Oxaloacetate (R00351, EC 2.3.3.1, 2.3.3.5). Catalysed by citrate synthase: mmgD (BTB_c23680); 2-methylcitrate synthase: citZ (BTB_c47460).
2. Citrate <=> Isocitrate. Citrate <=> cis-Aconitate + H2O (R01325, EC 4.2.1.3). Catalysed by aconitate hydratase A / 2-methylisocitrate dehydratase: citB (BTB_c36950). Then: Isocitrate <=> cis-Aconitate + H2O (R01900, EC 4.2.1.3). Catalysed by aconitate hydratase A / 2-methylisocitrate dehydratase: citB. Alternatively: Citrate <=> Isocitrate (R01324, EC 4.2.1.3). Catalysed by aconitate hydratase A / 2-methylisocitrate dehydratase: citB.
3. Isocitrate <=> 2-Oxoglutarate. Isocitrate + NADP+ <=> Oxalosuccinate + NADPH + H+ (R01899, EC 1.1.1.42). Catalysed by isocitrate dehydrogenase: icd (BTB_c47450). Then: Oxalosuccinate <=> 2-Oxoglutarate + CO2 (R00268, EC 1.1.1.42). Catalysed by isocitrate dehydrogenase: icd. Alternatively: Isocitrate + NADP+ <=> 2-Oxoglutarate + CO2 + NADPH + H+ (R00267, EC 1.1.1.42). Catalysed by isocitrate dehydrogenase: icd.
4. 2-Oxoglutarate + Enzyme N6-(lipoyl)lysine => [Dihydrolipoyllysine-residue succinyltransferase] S-succinyldihydrolipoyllysine. 2-Oxoglutarate + Thiamin diphosphate <=> 3-Carboxy-1-hydroxypropyl-ThPP + CO2 (R00621, EC 1.2.4.2). Catalysed by 2-oxoglutarate dehydrogenase E1 component: odhA (BTB_c13060). Then: 3-Carboxy-1-hydroxypropyl-ThPP + Enzyme N6-(lipoyl)lysine <=> [Dihydrolipoyllysine-residue succinyltransferase] S-succinyldihydrolipoyllysine + Thiamin diphosphate (R03316, EC 1.2.4.2). Catalysed by 2-oxoglutarate dehydrogenase E1 component: odhA. Alternatively: 2-Oxoglutarate + Enzyme N6-(lipoyl)lysine <=> [Dihydrolipoyllysine-residue succinyltransferase] S-succinyldihydrolipoyllysine + CO2 (R01700, EC 1.2.4.2). Catalysed by 2-oxoglutarate dehydrogenase E1 component: odhA.
5. [Dihydrolipoyllysine-residue succinyltransferase] S-succinyldihydrolipoyllysine => Succinyl-CoA + Enzyme N6-(dihydrolipoyl)lysine. Succinyl-CoA + Enzyme N6-(dihydrolipoyl)lysine <=> CoA + [Dihydrolipoyllysine-residue succinyltransferase] S-succinyldihydrolipoyllysine (R02570, EC 2.3.1.61). Catalysed by 2-oxoglutarate dehydrogenase E2 component (dihydrolipoamide succinyltransferase): odhB (BTB_c13050).
6. Enzyme N6-(dihydrolipoyl)lysine <=> Enzyme N6-(lipoyl)lysine. Enzyme N6-(dihydrolipoyl)lysine + NAD+ <=> Enzyme N6-(lipoyl)lysine + NADH + H+ (R07618, EC 1.8.1.4). Catalysed by dihydrolipoyl dehydrogenase: acoL (BTB_c28900), pdhD (BTB_c41030), bfmBC (BTB_c43040).
- Alternative to steps 4-5: 2-Oxoglutarate <=> Succinyl-CoA. 2 Reduced ferredoxin + Succinyl-CoA + CO2 + 2 H+ <=> 2 Oxidized ferredoxin + 2-Oxoglutarate + CoA (R01197, EC 1.2.7.11, 1.2.7.3). Catalysed by 2-oxoglutarate/2-oxoacid ferredoxin oxidoreductase subunit alpha: korA (BTB_c38470); 2-oxoglutarate/2-oxoacid ferredoxin oxidoreductase subunit beta: korB (BTB_c38460).
7. Succinyl-CoA <=> Succinate. ATP + Succinate + CoA <=> ADP + Orthophosphate + Succinyl-CoA (R00405, EC 6.2.1.5). Catalysed by succinyl-CoA synthetase alpha subunit: sucD (BTB_c39610); succinyl-CoA synthetase beta subunit: sucC (BTB_c39620). Alternatively: Succinyl-CoA + Acetate <=> Acetyl-CoA + Succinate (R10343, EC 2.8.3.18). Catalysed by succinyl-CoA:acetate CoA-transferase: cat1 (BTB_c18410).
8. Succinate <=> Fumarate. Quinone + Succinate <=> Hydroquinone + Fumarate (R02164, EC 1.3.5.1). Catalysed by succinate dehydrogenase flavoprotein subunit: sdhA (BTB_c46650); succinate dehydrogenase iron-sulfur subunit: sdhB (BTB_c46640); succinate dehydrogenase cytochrome b subunit: sdhC (BTB_c46660).
9. Fumarate <=> (S)-Malate. (S)-Malate <=> Fumarate + H2O (R01082, EC 4.2.1.2). Catalysed by fumarate hydratase, class I: fumA (BTB_c04830); fumarate hydratase, class II: fumC (BTB_c17600).
10. (S)-Malate <=> Oxaloacetate. (S)-Malate + NAD+ <=> Oxaloacetate + NADH + H+ (R00342, EC 1.1.1.37). Catalysed by malate dehydrogenase: mdh (BTB_c47440). Alternatively: (S)-Malate + Quinone <=> Oxaloacetate + Hydroquinone (R00361, EC 1.1.5.4). Catalysed by malate dehydrogenase (quinone): mqo (BTB_c30870).

Tetrahydrofolate biosynthesis, GTP => THF (module M00126, complete in this genome)
1. GTP <=> Formamidopyrimidine nucleoside triphosphate. GTP + H2O <=> Formamidopyrimidine nucleoside triphosphate (R00428, EC 3.5.4.16). Catalysed by GTP cyclohydrolase IA: folE (BTB_c15520).
2. Formamidopyrimidine nucleoside triphosphate <=> 2,5-Diaminopyrimidine nucleoside triphosphate. Formamidopyrimidine nucleoside triphosphate + H2O <=> 2,5-Diaminopyrimidine nucleoside triphosphate + Formate (R05046, EC 3.5.4.16). Catalysed by GTP cyclohydrolase IA: folE.
3. 2,5-Diaminopyrimidine nucleoside triphosphate <=> 2,5-Diamino-6-(5'-triphosphoryl-3',4'-trihydroxy-2'-oxopentyl)-amino-4-oxopyrimidine (R05048, EC 3.5.4.16). Catalysed by GTP cyclohydrolase IA: folE.
4. 2,5-Diamino-6-(5'-triphosphoryl-3',4'-trihydroxy-2'-oxopentyl)-amino-4-oxopyrimidine <=> 7,8-Dihydroneopterin 3'-triphosphate. 7,8-Dihydroneopterin 3'-triphosphate + H2O <=> 2,5-Diamino-6-(5'-triphosphoryl-3',4'-trihydroxy-2'-oxopentyl)-amino-4-oxopyrimidine (R04639, EC 3.5.4.16). Catalysed by GTP cyclohydrolase IA: folE.
5. 7,8-Dihydroneopterin 3'-triphosphate <=> Dihydroneopterin phosphate. 7,8-Dihydroneopterin 3'-triphosphate + H2O <=> Dihydroneopterin phosphate + Diphosphate (R04638, EC 3.6.1.67). Catalysed by dihydroneopterin triphosphate diphosphatase: BTB_c28270.
6. Dihydroneopterin phosphate <=> 7,8-Dihydroneopterin. Reaction R04621. No gene is listed for this step.
- Alternative to steps 5-6: 7,8-Dihydroneopterin 3'-triphosphate <=> 7,8-Dihydroneopterin. 7,8-Dihydroneopterin 3'-triphosphate + 3 H2O <=> 7,8-Dihydroneopterin + 3 Orthophosphate (R04620, EC 3.1.3.1). Catalysed by alkaline phosphatase: phoA (BTB_c31160), phoB (BTB_c44880).
7. 7,8-Dihydroneopterin <=> 6-(Hydroxymethyl)-7,8-dihydropterin. 7,8-Dihydroneopterin <=> Glycolaldehyde + 6-(Hydroxymethyl)-7,8-dihydropterin (R03504, EC 4.1.2.25). Catalysed by 7,8-dihydroneopterin aldolase/epimerase/oxygenase: folB (BTB_c00810).
8. 6-(Hydroxymethyl)-7,8-dihydropterin <=> 6-Hydroxymethyl-7,8-dihydropterin diphosphate. ATP + 6-(Hydroxymethyl)-7,8-dihydropterin <=> AMP + 6-Hydroxymethyl-7,8-dihydropterin diphosphate (R03503, EC 2.7.6.3). Catalysed by 2-amino-4-hydroxy-6-hydroxymethyldihydropteridine diphosphokinase: folK (BTB_c00820).
9. From the product of step 7: 6-(Hydroxymethyl)-7,8-dihydropterin <=> Dihydropteroate. 6-(Hydroxymethyl)-7,8-dihydropterin + 4-Aminobenzoate <=> Dihydropteroate + H2O (R03066, EC 2.5.1.15). Catalysed by dihydropteroate synthase: sul (BTB_c00800).
10. From the product of step 8: 6-Hydroxymethyl-7,8-dihydropterin diphosphate <=> Dihydropteroate. 6-Hydroxymethyl-7,8-dihydropterin diphosphate + 4-Aminobenzoate <=> Diphosphate + Dihydropteroate (R03067, EC 2.5.1.15). Catalysed by dihydropteroate synthase: sul.
11. Dihydropteroate <=> Dihydrofolate. ATP + Dihydropteroate + L-Glutamate <=> ADP + Orthophosphate + Dihydrofolate (R02237, EC 6.3.2.12, 6.3.2.17). Catalysed by dihydrofolate synthase / folylpolyglutamate synthase: folC (BTB_c45940).
12. Dihydrofolate <=> Tetrahydrofolate. Tetrahydrofolate + NAD+ <=> Dihydrofolate + NADH + H+ (R00936, EC 1.5.1.3). Catalysed by dihydrofolate reductase: dfrD (BTB_c22690). Alternatively: Tetrahydrofolate + NADP+ <=> Dihydrofolate + NADPH + H+ (R00939, EC 1.5.1.3). Catalysed by dihydrofolate reductase: dfrD.

Pentose phosphate pathway (Pentose phosphate cycle) (module M00004, complete in this genome)
1. beta-D-Glucose 6-phosphate <=> D-Glucono-1,5-lactone 6-phosphate. beta-D-Glucose 6-phosphate + NADP+ <=> D-Glucono-1,5-lactone 6-phosphate + NADPH + H+ (R02736, EC 1.1.1.363, 1.1.1.49). Catalysed by glucose-6-phosphate 1-dehydrogenase: zwf1 (BTB_c34370). Alternatively: beta-D-Glucose 6-phosphate + NAD+ <=> D-Glucono-1,5-lactone 6-phosphate + NADH + H+ (R10907, EC 1.1.1.363). Catalysed by glucose-6-phosphate 1-dehydrogenase: zwf1.
2. D-Glucono-1,5-lactone 6-phosphate <=> 6-Phospho-D-gluconate. D-Glucono-1,5-lactone 6-phosphate + H2O <=> 6-Phospho-D-gluconate (R02035, EC 3.1.1.31). Catalysed by 6-phosphogluconolactonase: ykgB (BTB_c34310).
3. 6-Phospho-D-gluconate <=> D-Ribulose 5-phosphate. 6-Phospho-D-gluconate + NADP+ <=> D-Ribulose 5-phosphate + CO2 + NADPH + H+ (R01528, EC 1.1.1.44). Catalysed by 6-phosphogluconate dehydrogenase: yqeC1 (BTB_c23050), yqeC2 (BTB_c34350). Alternatively: 6-Phospho-D-gluconate + NAD+ <=> D-Ribulose 5-phosphate + CO2 + NADH + H+ (R10221, EC 1.1.1.343). Catalysed by 6-phosphogluconate dehydrogenase: yqeC1, yqeC2.
4. D-Ribulose 5-phosphate <=> D-Xylulose 5-phosphate (R01529, EC 5.1.3.1). Catalysed by ribulose-phosphate 3-epimerase: rpe (BTB_c39860).
5. From the product of step 3: D-Ribulose 5-phosphate <=> D-Ribose 5-phosphate. D-Ribose 5-phosphate <=> D-Ribulose 5-phosphate (R01056, EC 5.3.1.6). Catalysed by ribose 5-phosphate isomerase A: rpiA (BTB_c29090); ribose 5-phosphate isomerase B: ywlF (BTB_c55190).
6. D-Ribose 5-phosphate + D-Xylulose 5-phosphate <=> Sedoheptulose 7-phosphate + D-Glyceraldehyde 3-phosphate. Sedoheptulose 7-phosphate + D-Glyceraldehyde 3-phosphate <=> D-Ribose 5-phosphate + D-Xylulose 5-phosphate (R01641, EC 2.2.1.1). Catalysed by transketolase: tkt1 (BTB_c34360), tkt2 (BTB_c37610).
7. Sedoheptulose 7-phosphate + D-Glyceraldehyde 3-phosphate <=> D-Erythrose 4-phosphate + D-Fructose 6-phosphate (R08575, EC 2.2.1.2). Catalysed by transaldolase: tal1 (BTB_c06860), tal2 (BTB_c34340).
8. D-Erythrose 4-phosphate + D-Xylulose 5-phosphate <=> D-Fructose 6-phosphate + D-Glyceraldehyde 3-phosphate. D-Fructose 6-phosphate + D-Glyceraldehyde 3-phosphate <=> D-Erythrose 4-phosphate + D-Xylulose 5-phosphate (R01067, EC 2.2.1.1). Catalysed by transketolase: tkt1, tkt2.
9. D-Fructose 6-phosphate <=> alpha-D-Glucose 6-phosphate. alpha-D-Glucose 6-phosphate <=> D-Fructose 6-phosphate (R13199, EC 5.3.1.9). Catalysed by glucose-6-phosphate isomerase: pgi (BTB_c50620).
10. alpha-D-Glucose 6-phosphate <=> beta-D-Glucose 6-phosphate (R02739, EC 5.3.1.9). Catalysed by glucose-6-phosphate isomerase: pgi.

Valine/isoleucine biosynthesis, pyruvate => valine / 2-oxobutanoate => isoleucine (module M00019, complete in this genome)
1. Pyruvate <=> (S)-2-Acetolactate. (S)-2-Acetolactate + CO2 <=> 2 Pyruvate (R00226, EC 2.2.1.6). Catalysed by acetolactate synthase I/II/III large subunit: alsS (BTB_c09510), ilvB1 (BTB_c14390), ilvB2 (BTB_c18280); acetolactate synthase I/III small subunit: ilvH (BTB_c14400), BTB_c18290.
2. (S)-2-Acetolactate <=> 3-Hydroxy-3-methyl-2-oxobutanoic acid (R05071, EC 1.1.1.86). Catalysed by ketol-acid reductoisomerase: ilvC1 (BTB_c14410), ilvC2 (BTB_c18300).
3. 3-Hydroxy-3-methyl-2-oxobutanoic acid => (R)-2,3-Dihydroxy-3-methylbutanoate. (R)-2,3-Dihydroxy-3-methylbutanoate + NADP+ <=> 3-Hydroxy-3-methyl-2-oxobutanoic acid + NADPH + H+ (R04440, EC 1.1.1.86). Catalysed by ketol-acid reductoisomerase: ilvC1, ilvC2.
- Alternative to steps 2-3: (S)-2-Acetolactate => (R)-2,3-Dihydroxy-3-methylbutanoate. (R)-2,3-Dihydroxy-3-methylbutanoate + NADP+ <=> (S)-2-Acetolactate + NADPH + H+ (R04439, EC 1.1.1.86). Catalysed by ketol-acid reductoisomerase: ilvC1, ilvC2.
4. (R)-2,3-Dihydroxy-3-methylbutanoate <=> 3-Methyl-2-oxobutanoic acid. (R)-2,3-Dihydroxy-3-methylbutanoate <=> 3-Methyl-2-oxobutanoic acid + H2O (R04441, EC 4.2.1.9). Catalysed by dihydroxy-acid dehydratase: ilvD (BTB_c18310).
5. 3-Methyl-2-oxobutanoic acid <=> L-Valine. L-Valine + 2-Oxoglutarate <=> 3-Methyl-2-oxobutanoic acid + L-Glutamate (R01214, EC 2.6.1.42). Catalysed by branched-chain amino acid aminotransferase: ilvE1 (BTB_c14380), ilvE2 (BTB_c18270).
6. New starting compound: 2-Oxobutanoate <=> (S)-2-Aceto-2-hydroxybutanoate. Pyruvate + 2-Oxobutanoate <=> (S)-2-Aceto-2-hydroxybutanoate + CO2 (R08648, EC 2.2.1.6). Catalysed by acetolactate synthase I/II/III large subunit: alsS, ilvB1, ilvB2; acetolactate synthase I/III small subunit: ilvH, BTB_c18290.
7. (S)-2-Aceto-2-hydroxybutanoate <=> (R)-3-Hydroxy-3-methyl-2-oxopentanoate (R05069, EC 1.1.1.86). Catalysed by ketol-acid reductoisomerase: ilvC1, ilvC2.
8. (R)-3-Hydroxy-3-methyl-2-oxopentanoate => (R)-2,3-Dihydroxy-3-methylpentanoate. (R)-2,3-Dihydroxy-3-methylpentanoate + NADP+ <=> (R)-3-Hydroxy-3-methyl-2-oxopentanoate + NADPH + H+ (R05068, EC 1.1.1.86). Catalysed by ketol-acid reductoisomerase: ilvC1, ilvC2.
9. (R)-2,3-Dihydroxy-3-methylpentanoate <=> (S)-3-Methyl-2-oxopentanoic acid. (R)-2,3-Dihydroxy-3-methylpentanoate <=> (S)-3-Methyl-2-oxopentanoic acid + H2O (R05070, EC 4.2.1.9). Catalysed by dihydroxy-acid dehydratase: ilvD.
10. (S)-3-Methyl-2-oxopentanoic acid <=> L-Isoleucine. L-Isoleucine + 2-Oxoglutarate <=> (S)-3-Methyl-2-oxopentanoic acid + L-Glutamate (R02199, EC 2.6.1.42). Catalysed by branched-chain amino acid aminotransferase: ilvE1, ilvE2.

De novo purine biosynthesis, PRPP + glutamine => IMP (module M00048, complete in this genome)
1. 5-Phospho-alpha-D-ribose 1-diphosphate + L-Glutamine <=> 5-Phosphoribosylamine. 5-Phosphoribosylamine + Diphosphate + L-Glutamate <=> L-Glutamine + 5-Phospho-alpha-D-ribose 1-diphosphate + H2O (R01072, EC 2.4.2.14). Catalysed by amidophosphoribosyltransferase: purF (BTB_c03440).
2. 5-Phosphoribosylamine <=> 5'-Phosphoribosylglycinamide. ATP + 5-Phosphoribosylamine + Glycine <=> ADP + Orthophosphate + 5'-Phosphoribosylglycinamide (R04144, EC 6.3.4.13). Catalysed by phosphoribosylamine---glycine ligase: purD (BTB_c03480).
3. 5'-Phosphoribosylglycinamide <=> 5'-Phosphoribosyl-N-formylglycinamide. 10-Formyltetrahydrofolate + 5'-Phosphoribosylglycinamide <=> Tetrahydrofolate + 5'-Phosphoribosyl-N-formylglycinamide (R04325, EC 2.1.2.2). Catalysed by phosphoribosylglycinamide formyltransferase 1: purN (BTB_c03460).
4. 5'-Phosphoribosyl-N-formylglycinamide <=> 2-(Formamido)-N1-(5'-phosphoribosyl)acetamidine. ATP + 5'-Phosphoribosyl-N-formylglycinamide + L-Glutamine + H2O <=> ADP + Orthophosphate + 2-(Formamido)-N1-(5'-phosphoribosyl)acetamidine + L-Glutamate (R04463, EC 6.3.5.3). Catalysed by phosphoribosylformylglycinamidine synthase subunit PurS: yexA (BTB_c03410); phosphoribosylformylglycinamidine synthase subunit PurQ / glutaminase: purQ (BTB_c03420); phosphoribosylformylglycinamidine synthase subunit PurL: purL (BTB_c03430).
5. 2-(Formamido)-N1-(5'-phosphoribosyl)acetamidine <=> Aminoimidazole ribotide. ATP + 2-(Formamido)-N1-(5'-phosphoribosyl)acetamidine <=> ADP + Orthophosphate + Aminoimidazole ribotide (R04208, EC 6.3.3.1). Catalysed by phosphoribosylformylglycinamidine cyclo-ligase: purM (BTB_c03450).
6. Aminoimidazole ribotide <=> 5-Carboxyamino-1-(5-phospho-D-ribosyl)imidazole. ATP + Aminoimidazole ribotide + HCO3- <=> ADP + Orthophosphate + 5-Carboxyamino-1-(5-phospho-D-ribosyl)imidazole (R07404, EC 6.3.4.18). Catalysed by 5-(carboxyamino)imidazole ribonucleotide synthase: purK (BTB_c03380).
7. 5-Carboxyamino-1-(5-phospho-D-ribosyl)imidazole <=> 1-(5-Phospho-D-ribosyl)-5-amino-4-imidazolecarboxylate (R07405, EC 5.4.99.18). Catalysed by 5-(carboxyamino)imidazole ribonucleotide mutase: purE (BTB_c03370).
8. 1-(5-Phospho-D-ribosyl)-5-amino-4-imidazolecarboxylate <=> 1-(5'-Phosphoribosyl)-5-amino-4-(N-succinocarboxamide)-imidazole. ATP + 1-(5-Phospho-D-ribosyl)-5-amino-4-imidazolecarboxylate + L-Aspartate <=> ADP + Orthophosphate + 1-(5'-Phosphoribosyl)-5-amino-4-(N-succinocarboxamide)-imidazole (R04591, EC 6.3.2.6). Catalysed by phosphoribosylaminoimidazole-succinocarboxamide synthase: purC (BTB_c03400).
9. 1-(5'-Phosphoribosyl)-5-amino-4-(N-succinocarboxamide)-imidazole <=> 1-(5'-Phosphoribosyl)-5-amino-4-imidazolecarboxamide. 1-(5'-Phosphoribosyl)-5-amino-4-(N-succinocarboxamide)-imidazole <=> Fumarate + 1-(5'-Phosphoribosyl)-5-amino-4-imidazolecarboxamide (R04559, EC 4.3.2.2). Catalysed by adenylosuccinate lyase: purB (BTB_c03390).
10. 1-(5'-Phosphoribosyl)-5-amino-4-imidazolecarboxamide <=> 1-(5'-Phosphoribosyl)-5-formamido-4-imidazolecarboxamide. 10-Formyltetrahydrofolate + 1-(5'-Phosphoribosyl)-5-amino-4-imidazolecarboxamide <=> Tetrahydrofolate + 1-(5'-Phosphoribosyl)-5-formamido-4-imidazolecarboxamide (R04560, EC 2.1.2.3). Catalysed by phosphoribosylaminoimidazolecarboxamide formyltransferase / IMP cyclohydrolase: purH (BTB_c03470).
11. 1-(5'-Phosphoribosyl)-5-formamido-4-imidazolecarboxamide <=> IMP. IMP + H2O <=> 1-(5'-Phosphoribosyl)-5-formamido-4-imidazolecarboxamide (R01127, EC 3.5.4.10). Catalysed by phosphoribosylaminoimidazolecarboxamide formyltransferase / IMP cyclohydrolase: purH.

Methionine salvage pathway (module M00034, complete in this genome)
1. L-Methionine <=> S-Adenosyl-L-methionine. Orthophosphate + Diphosphate + S-Adenosyl-L-methionine <=> ATP + L-Methionine + H2O (R00177, EC 2.5.1.6). Catalysed by S-adenosylmethionine synthetase: metK (BTB_c49190).
2. S-Adenosyl-L-methionine <=> S-Adenosylmethioninamine. S-Adenosyl-L-methionine + H+ <=> S-Adenosylmethioninamine + CO2 (R00178, EC 4.1.1.50). Catalysed by S-adenosylmethionine decarboxylase: speH1 (BTB_c47330), speH2 (BTB_c54030).
3. S-Adenosylmethioninamine <=> 5'-Methylthioadenosine. S-Adenosylmethioninamine + Putrescine <=> 5'-Methylthioadenosine + Spermidine (R01920, EC 2.5.1.16). Catalysed by spermidine synthase: speE2 (BTB_c54020), speE1 (BTB_c55710).
4. 5'-Methylthioadenosine <=> 5-Methylthio-D-ribose. 5'-Methylthioadenosine + H2O <=> Adenine + 5-Methylthio-D-ribose (R01401, EC 3.2.2.9). Catalysed by adenosylhomocysteine nucleosidase: BTB_c26050, mtnN1 (BTB_c29860), BTB_c33690, mtnN2 (BTB_c45140).
5. 5-Methylthio-D-ribose <=> S-Methyl-5-thio-D-ribose 1-phosphate. ATP + 5-Methylthio-D-ribose <=> ADP + S-Methyl-5-thio-D-ribose 1-phosphate (R04143, EC 2.7.1.100). Catalysed by 5-methylthioribose kinase: mtnK1 (BTB_c03960), mtnK2 (BTB_c41680).
- Alternative to steps 4-5: 5'-Methylthioadenosine <=> S-Methyl-5-thio-D-ribose 1-phosphate. 5'-Methylthioadenosine + Orthophosphate <=> Adenine + S-Methyl-5-thio-D-ribose 1-phosphate (R01402, EC 2.4.2.28). Catalysed by purine-nucleoside/S-methyl-5'-thioadenosine phosphorylase / adenosine deaminase: ylmD (BTB_c40290).
6. S-Methyl-5-thio-D-ribose 1-phosphate <=> S-Methyl-5-thio-D-ribulose 1-phosphate (R04420, EC 5.3.1.23). Catalysed by methylthioribose-1-phosphate isomerase: mtnA1 (BTB_c03970), mtnA2 (BTB_c41670).
7. S-Methyl-5-thio-D-ribulose 1-phosphate <=> 2,3-Diketo-5-methylthiopentyl-1-phosphate. S-Methyl-5-thio-D-ribulose 1-phosphate <=> 2,3-Diketo-5-methylthiopentyl-1-phosphate + H2O (R07392, EC 4.2.1.109). Catalysed by methylthioribulose-1-phosphate dehydratase: mtnB1 (BTB_c13750), mtnB2 (BTB_c41730).
8. 2,3-Diketo-5-methylthiopentyl-1-phosphate <=> 2-Hydroxy-3-keto-5-methylthiopentenyl-1-phosphate (R07393, EC 5.3.2.5). Catalysed by 2,3-diketo-5-methylthiopentyl-1-phosphate enolase: mtnW (BTB_c41710).
9. 2-Hydroxy-3-keto-5-methylthiopentenyl-1-phosphate <=> 1,2-Dihydroxy-5-(methylthio)pent-1-en-3-one. 2-Hydroxy-3-keto-5-methylthiopentenyl-1-phosphate + H2O <=> 1,2-Dihydroxy-5-(methylthio)pent-1-en-3-one + Orthophosphate (R07394, EC 3.1.3.87). Catalysed by 2-hydroxy-3-keto-5-methylthiopentenyl-1-phosphate phosphatase: mtnX (BTB_c41720).
10. 1,2-Dihydroxy-5-(methylthio)pent-1-en-3-one <=> 4-Methylthio-2-oxobutanoic acid. 1,2-Dihydroxy-5-(methylthio)pent-1-en-3-one + Oxygen <=> 4-Methylthio-2-oxobutanoic acid + Formate (R07364, EC 1.13.11.54). Catalysed by 1,2-dihydroxy-3-keto-5-methylthiopentene dioxygenase: mtnD (BTB_c41740).
11. 4-Methylthio-2-oxobutanoic acid => L-Methionine. L-Glutamine + 4-Methylthio-2-oxobutanoic acid <=> 2-Oxoglutaramate + L-Methionine (R12507, EC 2.6.1.117). Catalysed by L-glutamine---4-(methylsulfanyl)-2-oxobutanoate aminotransferase: mtnE (BTB_c41700).

Glycolysis (Embden-Meyerhof pathway), glucose => pyruvate (module M00001, complete in this genome)
1. alpha-D-Glucose <=> alpha-D-Glucose 6-phosphate. ATP + alpha-D-Glucose <=> ADP + alpha-D-Glucose 6-phosphate (R01786, EC 2.7.1.2). Catalysed by glucokinase: glcK (BTB_c44060).
2. alpha-D-Glucose 6-phosphate <=> D-Fructose 6-phosphate. Reaction R13199 (pgi), as in step 9 of module M00004.
3. D-Fructose 6-phosphate <=> D-Fructose 1,6-bisphosphate. ATP + D-Fructose 6-phosphate <=> ADP + D-Fructose 1,6-bisphosphate (R00756, EC 2.7.1.11). Catalysed by 6-phosphofructokinase 1: pfkA (BTB_c47510).
